LPL_RA1 (Devlin-Moyer/macaw): Nitrogen metabolism
Organism: Lactiplantibacillus plantarum WCFS1
4 reactions and 12 genes.

1. ammonia:NAD+ oxidoreductase, EC 1.7.1.4, 1.7.1.15
   2 H2O + 3 NAD+ + Ammonia => 3 NADH + 3 H+ + Nitrite  (system)
   Genes: lp_1925 or lp_3449 or lp_2544

2. nitrite:acceptor oxidoreductase, EC 1.7.99.4
   H2O + Acceptor + Nitrite <=> Reduced acceptor + Nitrate  (system)
   Genes: lp_1497 or lp_1498 or lp_1500

3. nitrite:quinone oxidoreductase, EC 1.7.5.1
   Nitrate + Hydroquinone (C15603) <=> H2O + Nitrite + Quinone  (system)
   Genes: lp_1497 or lp_1498 or lp_1500

4. ATP:carbamate phosphotransferase, EC 2.7.2.2, 6.3.5.5
   ADP + Carbamoyl phosphate => ATP + Carbamate  (system)
   Genes: lp_2700 or lp_0526 or lp_1784 or lp_2701 or lp_0527 or lp_1783

Genes: lp_1925, lp_3449, lp_2544, lp_1497, lp_1498, lp_1500, lp_2700, lp_0526, lp_1784, lp_2701, lp_0527, lp_1783